One subsystem of Path2Models BMID000000142470, a genome-scale metabolic model of Oscillatoria nigro-viridis PCC 7112: 2 reactions and 1 gene.
The model assigns no subsystems; reactions are grouped by the KEGG pathway of their KEGG reaction, so a group may be only a fragment of its pathway. Arrows are two-way because the pipeline did not curate directions.

reaction | equation | compartment | EC | gene rule | PMID
2-phenylacetamide amidohydrolase | H(+) + H2O + 2-phenylacetamide <=> H(+) + NH4(+) + phenylacetate | intracellular | 3.5.1.4 | Osc7112_2076 | -
R05551 | H2O + acrylamide <=> acrylate + NH4(+) | intracellular | 3.5.1.4, 3.5.1.49 | Osc7112_2076 | -

Subsystem: Styrene degradation